AGORA 1.03 Clostridium indolis DSM 755: Reactions with no subsystem
Organism: Clostridium indolis DSM 755
7 reactions and 24 genes.

1. ATP synthase (four protons for one ATP)
   ADP [cytosol] + 4 H+ [extracellular space] + phosphate [cytosol] => ATP [cytosol] + H2O [cytosol] + 3 H+ [cytosol]
   Genes: (g.209340.CDS.2446 or g.209340.CDS.2614) and (g.209340.CDS.3245 or g.209340.CDS.2293 or g.209340.CDS.2327 or g.209340.CDS.2794) and unknown gene and (g.209340.CDS.2905 or g.209340.CDS.2737) and (g.209340.CDS.2855 or g.209340.CDS.2460) and (g.209340.CDS.2108 or g.209340.CDS.2641) and (g.209340.CDS.2668 or g.209340.CDS.2797) and unknown gene and (g.209340.CDS.2600 or g.209340.CDS.2031)

2. cytochrome oxidase bd (ubiquinol-8: 2 protons)
   2 H+ [cytosol] + 0.5 O2 [cytosol] + Ubiquinol-8 [cytosol] => H2O [cytosol] + 2 H+ [extracellular space] + Ubiquinone-8 [cytosol]
   Genes: (g.209340.CDS.952 or g.209340.CDS.2289) and unknown gene and (g.209340.CDS.1751 or g.209340.CDS.2730 or g.209340.CDS.315 or g.209340.CDS.3254) and unknown genes

3. hydrogen:ferredoxin oxidoreductase
   Reduced ferredoxin => Oxidized ferredoxin + Hydrogen  (cytosol)

4. NADH dehydrogenase (menaquinone-8 & 0 protons)
   H+ + Menaquinone 8 + NADH => Menaquinol 8 + NAD+  (cytosol)
   Genes: g.209340.CDS.1525 or g.209340.CDS.5323

5. NADH dehydrogenase (ubiquinone-8 )
   H+ + NADH + Ubiquinone-8 => NAD+ + Ubiquinol-8  (cytosol)
   Genes: g.209340.CDS.1525 or g.209340.CDS.5323

6. NADH dehydrogenase (demethylmenaquinone-8 & 0 protons)
   2-Demethylmenaquinone 8 + H+ + NADH => 2-Demethylmenaquinol 8 + NAD+  (cytosol)
   Genes: g.209340.CDS.1525 or g.209340.CDS.5323

7. biomass177
   0.0079397 10-Formyltetrahydrofolate + 0.0079397 2-Demethylmenaquinone 8 + 0.0079397 5-Methyltetrahydrofolate + 0.0079397 acyl carrier protein + 0.0018061 Peptidoglycan polymer (n subunits) + 0.0079397 Adenosylcobalamin + 0.0018061 Anteisoheptadecanoyllipoteichoic acid (n=24), linked, unsubstituted + 0.0018061 Anteisoheptadecanoyllipoteichoic acid (n=24), linked, N-acetyl-D-glucosamine + 0.0018061 Anteisoheptadecanoyllipoteichoic acid (n=24), linked, D-alanine substituted + 0.0018061 Anteisoheptadecanoyllipoteichoic acid (n=24), linked, glucose substituted + 0.26756 L-alanine + 0.0079397 S-Adenosyl-L-methionine + 0.1934 L-argininium(1+) + 0.14833 L-asparagine + 0.14833 L-aspartate(1-) + 41.2914 ATP + 0.0079397 calcium(2+) + 0.0079397 Chloride + 0.0085871 cardiolipin (tetraoctadecanoyl, n-C18:0) + 0.0085871 cardiolipin (14-methyl-hexadecanoyl, anteiso-C17) + 0.0085871 cardiolipin (15-methyl-hexadecanoyl, iso-C17) + 0.0079397 CoA + 0.0079397 Co2+ + 0.026124 CTP + 0.0079397 Cu2+ + 0.056954 L-cysteine + 0.0148 dATP + 0.012075 dCTP + 0.012075 dGTP + DNA replication + 0.0148 dTTP + 0.0079397 FAD + 0.0079397 Fe2+ + 0.0079397 Fe3+ + 0.26101 L-glutamine + 0.26101 L-glutamate(1-) + 0.40933 Glycine + 0.0018061 glycerol teichoic acid (n=45), linked, unsubstituted + 0.0018061 glycerol teichoic acid (n=45), linked, D-ala substituted + 0.0018061 glycerol teichoic acid (n=45), linked, glucose substituted + 0.0079397 Reduced glutathione + 0.042403 GTP + 41.257 H+ + 0.081948 L-histidine + 0.0018061 Isoheptadecanoyllipoteichoic acid (n=24), linked, unsubstituted + 0.0018061 Isoheptadecanoyllipoteichoic acid (n=24), linked, N-acetyl-D-glucosamine + 0.0018061 Isoheptadecanoyllipoteichoic acid (n=24), linked, D-alanine substituted + 0.0018061 Isoheptadecanoyllipoteichoic acid (n=24), linked, glucose substituted + 0.27043 L-isoleucine + 0.0079397 potassium + 0.34746 L-leucine + 0.3237 L-lysinium(1+) + 0.1135 L-methionine + 0.0079397 magnesium + 0.0079397 Mn2+ + 0.0079397 Menaquinone 8 + 0.0079397 NAD+ + 0.0079397 NADP+ + 0.0085871 phosphatidylethanolamine (dioctadecanoyl, n-C18:0) + 0.0085871 Phosphatidylethanolamine (14-methyl-hexadecanoyl, anteiso-C17) + 0.0085871 Phosphatidylethanolamine (15-methyl-hexadecanoyl, iso-C17) + 0.0085871 Phosphatidylglycerol (dioctadecanoyl, n-C18:0) + 0.0085871 Phosphatidylglycerol (14-methyl-hexadecanoyl, anteiso-C17) + 0.0085871 Phosphatidylglycerol (15-methyl-hexadecanoyl, iso-C17) + 0.17619 L-phenylalanine + 0.0079397 Protoheme + 0.16103 L-proline + Protein biosynthesis + 0.0079397 Putrescine + 0.0079397 Pyridoxal 5-phosphate + 0.0079397 Ubiquinone-8 + 0.0079397 Riboflavin + RNA transcription + 0.21675 L-serine + 0.0079397 Siroheme + 0.0079397 sulfate + 0.0079397 Spermidine + 0.0018061 Stearoyllipoteichoic acid (n=24), linked, unsubstituted + 0.0018061 Stearoyllipoteichoic acid (n=24), linked, N-acetyl-D-glucosamine + 0.0018061 Stearoyllipoteichoic acid (n=24), linked, D-alanine substituted + 0.0018061 Stearoyllipoteichoic acid (n=24), linked, glucose substituted + 0.0018061 minor teichoic acid (acetylgalactosamine glucose phosphate, n=30) + 0.0079397 5,6,7,8-Tetrahydrofolate + 0.0079397 Thiamine diphosphate + 0.18684 L-threonine + 0.054496 L-tryptophan + 0.11104 L-tyrosine + 0.0018061 Undecaprenyl diphosphate + 0.028225 UTP + 0.30772 L-valine + 0.0079397 Zinc => 0.0072242 Peptidoglycan polymer (n-1 subunits) + 41.257 ADP + 0.0079397 apoprotein + Produced biomass + 0.0079397 Cobinamide + 0.0079397 5,6-Dimethylbenzimidazole + 45.354 H2O + 41.2491 phosphate + 0.1849 Diphosphate  (cytosol)

Genes: g.209340.CDS.2446, g.209340.CDS.2614, g.209340.CDS.3245, g.209340.CDS.2293, g.209340.CDS.2327, g.209340.CDS.2794, g.209340.CDS.2905, g.209340.CDS.2737, g.209340.CDS.2855, g.209340.CDS.2460, g.209340.CDS.2108, g.209340.CDS.2641, g.209340.CDS.2668, g.209340.CDS.2797, g.209340.CDS.2600, g.209340.CDS.2031, g.209340.CDS.952, g.209340.CDS.2289, g.209340.CDS.1751, g.209340.CDS.2730, g.209340.CDS.315, g.209340.CDS.3254, g.209340.CDS.1525, g.209340.CDS.5323